Bifidobacterium shunt in an organism or community that the file does not name
Subsystem of Mergem of  translated to metanetx (mergem v1.1.0) (natJimenez/eukaryo_methods), a genome-scale metabolic model of an organism or community that the file does not name. It holds 11 reactions and 124 genes.

1. transketolase
   D-glyceraldehyde 3-phosphate + D-sedoheptulose 7-phosphate <-> D-ribose 5-phosphate + D-xylulose 5-phosphate  (cytosol)
   Genes: gp_EGV__NINE____TWO____ZERO____SEVEN____SIX______FOUR____SIX______ONE__ or gp_EGW__ZERO____ZERO____SEVEN____ZERO____SIX______FOUR____SIX______ONE__ or gp_EGV__NINE____THREE____SEVEN____NINE____FIVE______FOUR____SIX______ONE__

2. ribulose-phosphate 3-epimerase
   D-ribulose 5-phosphate <-> D-xylulose 5-phosphate  (cytosol)
   Genes: gp_EGV__NINE____ONE____NINE____FOUR____FOUR______FOUR____SIX______ONE__

3. ribose-5-phosphate isomerase A
   D-ribose 5-phosphate <-> D-ribulose 5-phosphate  (cytosol)
   Genes: gp_EGW__ZERO____THREE____SIX____FIVE____SEVEN______FOUR____SIX______ONE__ or gp_EGW__ONE____TWO____ZERO____ZERO____ONE______FOUR____SIX______ONE__

4. enolase
   2-phospho-D-glycerate <-> phosphoenolpyruvate + H2O  (cytosol)
   Genes: gp_EGW__ZERO____SEVEN____NINE____NINE____SIX______FOUR____SIX______ONE__ or gp_EGV__NINE____SIX____SEVEN____ONE____ZERO______FOUR____SIX______ONE__ or gp_EGV__NINE____THREE____ZERO____TWO____THREE______FOUR____SIX______ONE__ or gp_EGV__NINE____TWO____NINE____SIX____NINE______FOUR____SIX______ONE__ or gp_EGW__ONE____THREE____SIX____THREE____FOUR______FOUR____SIX______ONE__ or gp_EGV__NINE____EIGHT____ONE____FIVE____FOUR______FOUR____SIX______ONE__ or gp_EGW__ZERO____ONE____EIGHT____SEVEN____THREE______FOUR____SIX______ONE__ or gp_EGV__NINE____NINE____FIVE____FIVE____ONE______FOUR____SIX______ONE__ or gp_EGW__ZERO____ONE____SEVEN____ONE____ZERO______FOUR____SIX______ONE__ or gp_EGW__ONE____FIVE____ZERO____SIX____FIVE______FOUR____SIX______ONE__ or gp_EGW__ZERO____FIVE____ZERO____FIVE____SIX______FOUR____SIX______ONE__ or gp_EGV__NINE____THREE____NINE____FOUR____THREE______FOUR____SIX______ONE__ or gp_EGV__NINE____TWO____ZERO____TWO____THREE______FOUR____SIX______ONE__ or gp_EGV__NINE____NINE____FIVE____FIVE____ZERO______FOUR____SIX______ONE__ or gp_EGV__NINE____SIX____FOUR____FOUR____NINE______FOUR____SIX______ONE__ or gp_EGV__NINE____EIGHT____FIVE____FOUR____EIGHT______FOUR____SIX______ONE__ or gp_EGW__ONE____THREE____SIX____THREE____TWO______FOUR____SIX______ONE__ or gp_EGW__ONE____THREE____SIX____THREE____THREE______FOUR____SIX______ONE__

5. pyruvate kinase
   H+ + phosphoenolpyruvate + ADP -> pyruvate + ATP  (cytosol)
   Genes: gp_EGW__ZERO____FOUR____SEVEN____THREE____TWO______FOUR____SIX______ONE__ or gp_EGW__ZERO____FOUR____FIVE____TWO____FIVE______FOUR____SIX______ONE__ or gp_EGV__NINE____ONE____NINE____THREE____EIGHT______FOUR____SIX______ONE__ or gp_EGW__ZERO____NINE____EIGHT____ONE____FOUR______FOUR____SIX______ONE__ or gp_EGV__NINE____FOUR____SIX____NINE____EIGHT______FOUR____SIX______ONE__ or gp_EGV__NINE____EIGHT____ZERO____SEVEN____SEVEN______FOUR____SIX______ONE__ or gp_EGW__ONE____FIVE____ONE____TWO____FIVE______FOUR____SIX______ONE__

6. L-lactate dehydrogenase
   (S)-lactate + NAD+ <-> pyruvate + NADH + H+  (cytosol)
   Genes: gp_EGW__ZERO____SIX____ZERO____ZERO____FOUR______FOUR____SIX______ONE__ or gp_EGV__NINE____ONE____EIGHT____ONE____FOUR______FOUR____SIX______ONE__ or gp_EGW__ZERO____TWO____NINE____FOUR____FOUR______FOUR____SIX______ONE__ or gp_EGW__ZERO____ZERO____FIVE____SIX____SEVEN______FOUR____SIX______ONE__ or gp_EGV__NINE____FOUR____TWO____THREE____NINE______FOUR____SIX______ONE__ or gp_EGW__ZERO____THREE____SEVEN____SIX____ONE______FOUR____SIX______ONE__ or gp_EGW__ZERO____THREE____TWO____ONE____FOUR______FOUR____SIX______ONE__ or gp_EGW__ZERO____SIX____ZERO____ZERO____FIVE______FOUR____SIX______ONE__ or gp_EGW__ZERO____ZERO____THREE____EIGHT____TWO______FOUR____SIX______ONE__ or gp_EGW__ZERO____ZERO____THREE____EIGHT____THREE______FOUR____SIX______ONE__

7. phosphoglycerate mutase
   2-phospho-D-glycerate <-> 3-phospho-D-glycerate  (cytosol)
   Genes: gp_EGV__NINE____NINE____TWO____EIGHT____TWO______FOUR____SIX______ONE__ or gp_EGV__NINE____THREE____FOUR____SEVEN____FOUR______FOUR____SIX______ONE__ or gp_EGW__ZERO____EIGHT____SIX____ONE____NINE______FOUR____SIX______ONE__ or gp_EGV__NINE____EIGHT____FOUR____ZERO____FOUR______FOUR____SIX______ONE__ or gp_EGW__ONE____FOUR____ZERO____FIVE____FOUR______FOUR____SIX______ONE__

8. phosphoglycerate kinase
   3-phospho-D-glycerate + ATP <-> 3-phospho-D-glyceroyl-phosphate + ADP  (cytosol)
   Genes: gp_EGW__ZERO____THREE____SEVEN____NINE____THREE______FOUR____SIX______ONE__ or gp_EGW__ZERO____ZERO____THREE____ONE____TWO______FOUR____SIX______ONE__ or gp_EGW__ZERO____THREE____SEVEN____NINE____TWO______FOUR____SIX______ONE__ or gp_EGW__ZERO____SEVEN____SIX____NINE____THREE______FOUR____SIX______ONE__ or gp_EGW__ZERO____FIVE____EIGHT____THREE____THREE______FOUR____SIX______ONE__

9. glyceraldehyde-3-phosphate dehydrogenase
   D-glyceraldehyde 3-phosphate + phosphate + NAD+ <-> H+ + 3-phospho-D-glyceroyl-phosphate + NADH  (cytosol)
   Genes: gp_EGW__ZERO____THREE____EIGHT____NINE____SEVEN______FOUR____SIX______ONE__ or gp_EGV__NINE____THREE____SIX____FOUR____THREE______FOUR____SIX______ONE__ or gp_EGV__NINE____ONE____SEVEN____ZERO____ONE______FOUR____SIX______ONE__ or gp_EGV__NINE____ONE____EIGHT____NINE____FIVE______FOUR____SIX______ONE__ or gp_EGV__NINE____TWO____ONE____NINE____SIX______FOUR____SIX______ONE__ or gp_EGW__ZERO____ZERO____SEVEN____TWO____ZERO______FOUR____SIX______ONE__ or gp_EGW__ONE____ZERO____TWO____ZERO____FIVE______FOUR____SIX______ONE__ or gp_EGV__NINE____THREE____SIX____FIVE____NINE______FOUR____SIX______ONE__ or gp_EGW__ZERO____ZERO____THREE____ONE____ONE______FOUR____SIX______ONE__ or gp_EGW__ONE____ZERO____TWO____ZERO____EIGHT______FOUR____SIX______ONE__ or gp_EGV__NINE____EIGHT____THREE____SEVEN____NINE______FOUR____SIX______ONE__ or gp_EGV__NINE____FIVE____NINE____SEVEN____THREE______FOUR____SIX______ONE__ or gp_EGV__NINE____SIX____SEVEN____ONE____SEVEN______FOUR____SIX______ONE__ or gp_EGW__ONE____THREE____THREE____FIVE____FIVE______FOUR____SIX______ONE__ or gp_EGV__NINE____ONE____SEVEN____ZERO____SEVEN______FOUR____SIX______ONE__ or gp_EGV__NINE____THREE____FIVE____TWO____SIX______FOUR____SIX______ONE__ or gp_EGW__ONE____TWO____FOUR____SEVEN____NINE______FOUR____SIX______ONE__ or gp_EGW__ONE____THREE____TWO____EIGHT____FOUR______FOUR____SIX______ONE__ or gp_EGW__ZERO____EIGHT____FIVE____FOUR____FOUR______FOUR____SIX______ONE__ or gp_EGW__ONE____ZERO____TWO____SIX____SIX______FOUR____SIX______ONE__ or gp_EGV__NINE____FOUR____SIX____EIGHT____NINE______FOUR____SIX______ONE__ or gp_EGV__NINE____FOUR____FIVE____TWO____TWO______FOUR____SIX______ONE__ or gp_EGV__NINE____EIGHT____TWO____ONE____SIX______FOUR____SIX______ONE__ or gp_EGV__NINE____ONE____EIGHT____NINE____SIX______FOUR____SIX______ONE__ or gp_EGW__ZERO____SEVEN____ONE____EIGHT____ZERO______FOUR____SIX______ONE__ or gp_EGW__ZERO____SEVEN____SEVEN____TWO____ONE______FOUR____SIX______ONE__ or gp_EGW__ZERO____NINE____SIX____SEVEN____FIVE______FOUR____SIX______ONE__ or gp_EGV__NINE____SIX____NINE____NINE____FIVE______FOUR____SIX______ONE__ or gp_EGW__ZERO____THREE____SEVEN____ZERO____NINE______FOUR____SIX______ONE__ or gp_EGV__NINE____NINE____SIX____THREE____EIGHT______FOUR____SIX______ONE__ or gp_EGW__ZERO____EIGHT____EIGHT____FOUR____FIVE______FOUR____SIX______ONE__ or gp_EGW__ZERO____THREE____EIGHT____THREE____THREE______FOUR____SIX______ONE__ or gp_EGV__NINE____EIGHT____TWO____ONE____SEVEN______FOUR____SIX______ONE__ or gp_EGV__NINE____ONE____SEVEN____ZERO____ZERO______FOUR____SIX______ONE__ or gp_EGW__ZERO____FOUR____THREE____FOUR____SEVEN______FOUR____SIX______ONE__ or gp_EGV__NINE____SEVEN____FIVE____SEVEN____ZERO______FOUR____SIX______ONE__ or gp_EGW__ONE____ZERO____ZERO____EIGHT____SEVEN______FOUR____SIX______ONE__ or gp_EGW__ZERO____NINE____SEVEN____EIGHT____THREE______FOUR____SIX______ONE__ or gp_EGW__ZERO____ONE____FIVE____ZERO____THREE______FOUR____SIX______ONE__ or gp_EGW__ZERO____NINE____SEVEN____SEVEN____ZERO______FOUR____SIX______ONE__ or gp_EGW__ZERO____NINE____SEVEN____SEVEN____ONE______FOUR____SIX______ONE__ or gp_EGV__NINE____SIX____ZERO____SEVEN____THREE______FOUR____SIX______ONE__ or gp_EGW__ZERO____THREE____FIVE____SIX____FIVE______FOUR____SIX______ONE__ or gp_EGV__NINE____ONE____SEVEN____ZERO____SIX______FOUR____SIX______ONE__ or gp_EGV__NINE____SEVEN____FIVE____SIX____NINE______FOUR____SIX______ONE__ or gp_EGW__ZERO____ONE____FIVE____SIX____FIVE______FOUR____SIX______ONE__ or gp_EGV__NINE____SIX____SEVEN____NINE____TWO______FOUR____SIX______ONE__ or gp_EGW__ZERO____ONE____FOUR____ONE____EIGHT______FOUR____SIX______ONE__ or gp_EGW__ZERO____ZERO____FIVE____ZERO____THREE______FOUR____SIX______ONE__ or gp_EGV__NINE____FIVE____TWO____FOUR____ONE______FOUR____SIX______ONE__ or gp_EGV__NINE____THREE____ZERO____NINE____NINE______FOUR____SIX______ONE__ or gp_EGV__NINE____THREE____FIVE____TWO____SEVEN______FOUR____SIX______ONE__ or gp_EGW__ZERO____ZERO____ONE____FIVE____NINE______FOUR____SIX______ONE__ or gp_EGW__ZERO____ONE____EIGHT____ONE____FIVE______FOUR____SIX______ONE__ or gp_EGW__ONE____THREE____EIGHT____ZERO____FOUR______FOUR____SIX______ONE__ or gp_EGV__NINE____FOUR____FIVE____TWO____THREE______FOUR____SIX______ONE__ or gp_EGW__ZERO____SEVEN____SEVEN____THREE____SEVEN______FOUR____SIX______ONE__ or gp_EGV__NINE____THREE____FIVE____TWO____EIGHT______FOUR____SIX______ONE__ or gp_EGW__ZERO____FOUR____ONE____FOUR____SEVEN______FOUR____SIX______ONE__ or gp_EGV__NINE____TWO____SIX____ONE____THREE______FOUR____SIX______ONE__ or gp_EGV__NINE____EIGHT____FIVE____TWO____FOUR______FOUR____SIX______ONE__ or gp_EGV__NINE____EIGHT____THREE____EIGHT____ONE______FOUR____SIX______ONE__ or gp_EGV__NINE____NINE____SIX____SEVEN____EIGHT______FOUR____SIX______ONE__ or gp_EGW__ONE____ZERO____SEVEN____NINE____FIVE______FOUR____SIX______ONE__

10. glucokinase
   D-glucopyranose + ATP -> D-glucopyranose 6-phosphate + ADP + H+  (cytosol)
   Genes: gp_EGV__NINE____FIVE____EIGHT____SIX____TWO______FOUR____SIX______ONE__ or gp_EGW__ZERO____TWO____FOUR____TWO____ZERO______FOUR____SIX______ONE__ or gp_EGW__ZERO____EIGHT____SIX____TWO____SIX______FOUR____SIX______ONE__ or gp_EGV__NINE____THREE____SEVEN____EIGHT____THREE______FOUR____SIX______ONE__ or gp_EGV__NINE____SIX____THREE____FOUR____ZERO______FOUR____SIX______ONE__ or gp_EGV__NINE____SIX____FOUR____EIGHT____NINE______FOUR____SIX______ONE__ or gp_EGV__NINE____THREE____SEVEN____EIGHT____FOUR______FOUR____SIX______ONE__

11. transaldolase
   D-sedoheptulose 7-phosphate + D-glyceraldehyde 3-phosphate <-> β-D-fructofuranose 6-phosphate + D-erythrose 4-phosphate  (cytosol)
   Genes: gp_EGW__ZERO____FIVE____FIVE____FOUR____THREE______FOUR____SIX______ONE__ or gp_EGW__ONE____TWO____EIGHT____EIGHT____TWO______FOUR____SIX______ONE__

Genes: gp_EGV__NINE____TWO____ZERO____SEVEN____SIX______FOUR____SIX______ONE__, gp_EGW__ZERO____ZERO____SEVEN____ZERO____SIX______FOUR____SIX______ONE__, gp_EGV__NINE____THREE____SEVEN____NINE____FIVE______FOUR____SIX______ONE__, gp_EGW__ZERO____SEVEN____NINE____NINE____SIX______FOUR____SIX______ONE__, gp_EGV__NINE____SIX____SEVEN____ONE____ZERO______FOUR____SIX______ONE__, gp_EGV__NINE____THREE____ZERO____TWO____THREE______FOUR____SIX______ONE__, gp_EGV__NINE____TWO____NINE____SIX____NINE______FOUR____SIX______ONE__, gp_EGW__ONE____THREE____SIX____THREE____FOUR______FOUR____SIX______ONE__, gp_EGV__NINE____EIGHT____ONE____FIVE____FOUR______FOUR____SIX______ONE__, gp_EGW__ZERO____ONE____EIGHT____SEVEN____THREE______FOUR____SIX______ONE__, gp_EGV__NINE____NINE____FIVE____FIVE____ONE______FOUR____SIX______ONE__, gp_EGW__ZERO____ONE____SEVEN____ONE____ZERO______FOUR____SIX______ONE__, gp_EGW__ONE____FIVE____ZERO____SIX____FIVE______FOUR____SIX______ONE__, gp_EGW__ZERO____FIVE____ZERO____FIVE____SIX______FOUR____SIX______ONE__, gp_EGV__NINE____THREE____NINE____FOUR____THREE______FOUR____SIX______ONE__, gp_EGV__NINE____TWO____ZERO____TWO____THREE______FOUR____SIX______ONE__, gp_EGV__NINE____NINE____FIVE____FIVE____ZERO______FOUR____SIX______ONE__, gp_EGV__NINE____SIX____FOUR____FOUR____NINE______FOUR____SIX______ONE__, gp_EGV__NINE____EIGHT____FIVE____FOUR____EIGHT______FOUR____SIX______ONE__, gp_EGW__ONE____THREE____SIX____THREE____TWO______FOUR____SIX______ONE__, gp_EGW__ONE____THREE____SIX____THREE____THREE______FOUR____SIX______ONE__, gp_EGV__NINE____NINE____TWO____EIGHT____TWO______FOUR____SIX______ONE__, gp_EGV__NINE____THREE____FOUR____SEVEN____FOUR______FOUR____SIX______ONE__, gp_EGW__ZERO____EIGHT____SIX____ONE____NINE______FOUR____SIX______ONE__, gp_EGV__NINE____EIGHT____FOUR____ZERO____FOUR______FOUR____SIX______ONE__, gp_EGW__ONE____FOUR____ZERO____FIVE____FOUR______FOUR____SIX______ONE__, gp_EGW__ZERO____THREE____EIGHT____NINE____SEVEN______FOUR____SIX______ONE__, gp_EGV__NINE____THREE____SIX____FOUR____THREE______FOUR____SIX______ONE__, gp_EGV__NINE____ONE____SEVEN____ZERO____ONE______FOUR____SIX______ONE__, gp_EGV__NINE____ONE____EIGHT____NINE____FIVE______FOUR____SIX______ONE__, gp_EGV__NINE____TWO____ONE____NINE____SIX______FOUR____SIX______ONE__, gp_EGW__ZERO____ZERO____SEVEN____TWO____ZERO______FOUR____SIX______ONE__, gp_EGW__ONE____ZERO____TWO____ZERO____FIVE______FOUR____SIX______ONE__, gp_EGV__NINE____THREE____SIX____FIVE____NINE______FOUR____SIX______ONE__, gp_EGW__ZERO____ZERO____THREE____ONE____ONE______FOUR____SIX______ONE__, gp_EGW__ONE____ZERO____TWO____ZERO____EIGHT______FOUR____SIX______ONE__, gp_EGV__NINE____EIGHT____THREE____SEVEN____NINE______FOUR____SIX______ONE__, gp_EGV__NINE____FIVE____NINE____SEVEN____THREE______FOUR____SIX______ONE__, gp_EGV__NINE____SIX____SEVEN____ONE____SEVEN______FOUR____SIX______ONE__, gp_EGW__ONE____THREE____THREE____FIVE____FIVE______FOUR____SIX______ONE__, gp_EGV__NINE____ONE____SEVEN____ZERO____SEVEN______FOUR____SIX______ONE__, gp_EGV__NINE____THREE____FIVE____TWO____SIX______FOUR____SIX______ONE__, gp_EGW__ONE____TWO____FOUR____SEVEN____NINE______FOUR____SIX______ONE__, gp_EGW__ONE____THREE____TWO____EIGHT____FOUR______FOUR____SIX______ONE__, gp_EGW__ZERO____EIGHT____FIVE____FOUR____FOUR______FOUR____SIX______ONE__, gp_EGW__ONE____ZERO____TWO____SIX____SIX______FOUR____SIX______ONE__, gp_EGV__NINE____FOUR____SIX____EIGHT____NINE______FOUR____SIX______ONE__, gp_EGV__NINE____FOUR____FIVE____TWO____TWO______FOUR____SIX______ONE__, gp_EGV__NINE____EIGHT____TWO____ONE____SIX______FOUR____SIX______ONE__, gp_EGV__NINE____ONE____EIGHT____NINE____SIX______FOUR____SIX______ONE__, gp_EGW__ZERO____SEVEN____ONE____EIGHT____ZERO______FOUR____SIX______ONE__, gp_EGW__ZERO____SEVEN____SEVEN____TWO____ONE______FOUR____SIX______ONE__, gp_EGW__ZERO____NINE____SIX____SEVEN____FIVE______FOUR____SIX______ONE__, gp_EGV__NINE____SIX____NINE____NINE____FIVE______FOUR____SIX______ONE__, gp_EGW__ZERO____THREE____SEVEN____ZERO____NINE______FOUR____SIX______ONE__, gp_EGV__NINE____NINE____SIX____THREE____EIGHT______FOUR____SIX______ONE__, gp_EGW__ZERO____EIGHT____EIGHT____FOUR____FIVE______FOUR____SIX______ONE__, gp_EGW__ZERO____THREE____EIGHT____THREE____THREE______FOUR____SIX______ONE__, gp_EGV__NINE____EIGHT____TWO____ONE____SEVEN______FOUR____SIX______ONE__, gp_EGV__NINE____ONE____SEVEN____ZERO____ZERO______FOUR____SIX______ONE__, gp_EGW__ZERO____FOUR____THREE____FOUR____SEVEN______FOUR____SIX______ONE__, gp_EGV__NINE____SEVEN____FIVE____SEVEN____ZERO______FOUR____SIX______ONE__, gp_EGW__ONE____ZERO____ZERO____EIGHT____SEVEN______FOUR____SIX______ONE__, gp_EGW__ZERO____NINE____SEVEN____EIGHT____THREE______FOUR____SIX______ONE__, gp_EGW__ZERO____ONE____FIVE____ZERO____THREE______FOUR____SIX______ONE__, gp_EGW__ZERO____NINE____SEVEN____SEVEN____ZERO______FOUR____SIX______ONE__, gp_EGW__ZERO____NINE____SEVEN____SEVEN____ONE______FOUR____SIX______ONE__, gp_EGV__NINE____SIX____ZERO____SEVEN____THREE______FOUR____SIX______ONE__, gp_EGW__ZERO____THREE____FIVE____SIX____FIVE______FOUR____SIX______ONE__, gp_EGV__NINE____ONE____SEVEN____ZERO____SIX______FOUR____SIX______ONE__, gp_EGV__NINE____SEVEN____FIVE____SIX____NINE______FOUR____SIX______ONE__, gp_EGW__ZERO____ONE____FIVE____SIX____FIVE______FOUR____SIX______ONE__, gp_EGV__NINE____SIX____SEVEN____NINE____TWO______FOUR____SIX______ONE__, gp_EGW__ZERO____ONE____FOUR____ONE____EIGHT______FOUR____SIX______ONE__, gp_EGW__ZERO____ZERO____FIVE____ZERO____THREE______FOUR____SIX______ONE__, gp_EGV__NINE____FIVE____TWO____FOUR____ONE______FOUR____SIX______ONE__, gp_EGV__NINE____THREE____ZERO____NINE____NINE______FOUR____SIX______ONE__, gp_EGV__NINE____THREE____FIVE____TWO____SEVEN______FOUR____SIX______ONE__, gp_EGW__ZERO____ZERO____ONE____FIVE____NINE______FOUR____SIX______ONE__, gp_EGW__ZERO____ONE____EIGHT____ONE____FIVE______FOUR____SIX______ONE__, gp_EGW__ONE____THREE____EIGHT____ZERO____FOUR______FOUR____SIX______ONE__, gp_EGV__NINE____FOUR____FIVE____TWO____THREE______FOUR____SIX______ONE__, gp_EGW__ZERO____SEVEN____SEVEN____THREE____SEVEN______FOUR____SIX______ONE__, gp_EGV__NINE____THREE____FIVE____TWO____EIGHT______FOUR____SIX______ONE__, gp_EGW__ZERO____FOUR____ONE____FOUR____SEVEN______FOUR____SIX______ONE__, gp_EGV__NINE____TWO____SIX____ONE____THREE______FOUR____SIX______ONE__, gp_EGV__NINE____EIGHT____FIVE____TWO____FOUR______FOUR____SIX______ONE__, gp_EGV__NINE____EIGHT____THREE____EIGHT____ONE______FOUR____SIX______ONE__, gp_EGV__NINE____NINE____SIX____SEVEN____EIGHT______FOUR____SIX______ONE__, gp_EGW__ONE____ZERO____SEVEN____NINE____FIVE______FOUR____SIX______ONE__, gp_EGV__NINE____FIVE____EIGHT____SIX____TWO______FOUR____SIX______ONE__, gp_EGW__ZERO____TWO____FOUR____TWO____ZERO______FOUR____SIX______ONE__, gp_EGW__ZERO____EIGHT____SIX____TWO____SIX______FOUR____SIX______ONE__, gp_EGV__NINE____THREE____SEVEN____EIGHT____THREE______FOUR____SIX______ONE__, gp_EGV__NINE____SIX____THREE____FOUR____ZERO______FOUR____SIX______ONE__, gp_EGV__NINE____SIX____FOUR____EIGHT____NINE______FOUR____SIX______ONE__, gp_EGV__NINE____THREE____SEVEN____EIGHT____FOUR______FOUR____SIX______ONE__, gp_EGW__ZERO____SIX____ZERO____ZERO____FOUR______FOUR____SIX______ONE__, gp_EGV__NINE____ONE____EIGHT____ONE____FOUR______FOUR____SIX______ONE__, gp_EGW__ZERO____TWO____NINE____FOUR____FOUR______FOUR____SIX______ONE__, gp_EGW__ZERO____ZERO____FIVE____SIX____SEVEN______FOUR____SIX______ONE__, gp_EGV__NINE____FOUR____TWO____THREE____NINE______FOUR____SIX______ONE__, gp_EGW__ZERO____THREE____SEVEN____SIX____ONE______FOUR____SIX______ONE__, gp_EGW__ZERO____THREE____TWO____ONE____FOUR______FOUR____SIX______ONE__, gp_EGW__ZERO____SIX____ZERO____ZERO____FIVE______FOUR____SIX______ONE__, gp_EGW__ZERO____ZERO____THREE____EIGHT____TWO______FOUR____SIX______ONE__, gp_EGW__ZERO____ZERO____THREE____EIGHT____THREE______FOUR____SIX______ONE__, gp_EGW__ZERO____FOUR____SEVEN____THREE____TWO______FOUR____SIX______ONE__, gp_EGW__ZERO____FOUR____FIVE____TWO____FIVE______FOUR____SIX______ONE__, gp_EGV__NINE____ONE____NINE____THREE____EIGHT______FOUR____SIX______ONE__, gp_EGW__ZERO____NINE____EIGHT____ONE____FOUR______FOUR____SIX______ONE__, gp_EGV__NINE____FOUR____SIX____NINE____EIGHT______FOUR____SIX______ONE__, gp_EGV__NINE____EIGHT____ZERO____SEVEN____SEVEN______FOUR____SIX______ONE__, gp_EGW__ONE____FIVE____ONE____TWO____FIVE______FOUR____SIX______ONE__, gp_EGW__ZERO____THREE____SEVEN____NINE____THREE______FOUR____SIX______ONE__, gp_EGW__ZERO____ZERO____THREE____ONE____TWO______FOUR____SIX______ONE__, gp_EGW__ZERO____THREE____SEVEN____NINE____TWO______FOUR____SIX______ONE__, gp_EGW__ZERO____SEVEN____SIX____NINE____THREE______FOUR____SIX______ONE__, gp_EGW__ZERO____FIVE____EIGHT____THREE____THREE______FOUR____SIX______ONE__, gp_EGW__ZERO____THREE____SIX____FIVE____SEVEN______FOUR____SIX______ONE__, gp_EGW__ONE____TWO____ZERO____ZERO____ONE______FOUR____SIX______ONE__, gp_EGV__NINE____ONE____NINE____FOUR____FOUR______FOUR____SIX______ONE__, gp_EGW__ZERO____FIVE____FIVE____FOUR____THREE______FOUR____SIX______ONE__, gp_EGW__ONE____TWO____EIGHT____EIGHT____TWO______FOUR____SIX______ONE__